coenzyme A biosynthesis I (prokaryotic) in an organism or community that the file does not name
Subsystem of Bl_obeum_A2162 (cumbof/muODE), a genome-scale metabolic model of an organism or community that the file does not name. It holds 3 reactions and 1 gene.

reaction | equation | compartment | EC | gene rule | PMID
(R)-4'-Phosphopantothenate:L-cysteine ligase | CTP + L-Cysteine + 4-phosphopantothenate → 2 H+ + PPi + CMP + (R)-4'-Phosphopantothenoyl-L-cysteine | cytosol | 6.3.2.5 | NZ_DS483518_1_41 | -
N-[(R)-4'-Phosphopantothenoyl]-L-cysteine carboxy-lyase | H+ + (R)-4'-Phosphopantothenoyl-L-cysteine → CO2 + Phosphopantetheine | cytosol | 4.1.1.36 | NZ_DS483518_1_41 | -
(R)-4'-Phosphopantothenate:L-cysteine ligase | ATP + L-Cysteine + 4-phosphopantothenate → 2 H+ + AMP + PPi + (R)-4'-Phosphopantothenoyl-L-cysteine | cytosol | 6.3.2.5 | NZ_DS483518_1_41 | -